One subsystem of AGORA2 Lactobacillus gasseri SJ 9E US, a genome-scale metabolic model of Lactobacillus gasseri SJ 9E US, version 2.01: 23 reactions and 19 genes.
Reactions are grouped by the subsystem they have in other AGORA2 strains.

1. 2-Aryl-2-methylmalonate carboxy-lyase
   2-Aryl-2-methylmalonate + proton ⇌ 2-Arylpropionate + Carbon dioxide  (cytoplasm)
   Genes: WP_003650515.1 or HMPREF0516_RS05730

2. alcophosphamide:NAD+ oxidoreductase
   Aldophosphamide + proton + Nicotinamide adenine dinucleotide - reduced ⇌ Alcophosphamide + Nicotinamide adenine dinucleotide  (cytoplasm)
   Genes: WP_035426686.1 or HMPREF0516_RS04680 or HMPREF0516_RS08325

3. 2-carboxybenzaldehyde dehydrogenase
   Water + Nicotinamide adenine dinucleotide + o-Formylbenzoic acid ⇌ 2 proton + Nicotinamide adenine dinucleotide - reduced + Phthalate  (cytoplasm)
   Genes: HMPREF0516_RS02480 or WP_003647227.1

4. cis-3-Chloro-2-propene-1-ol:NAD+ oxidoreductase
   cis-3-Chloro-2-propene-1-ol + Nicotinamide adenine dinucleotide ⇌ cis-3-Chloroallyl aldehyde + proton + Nicotinamide adenine dinucleotide - reduced  (cytoplasm)
   Genes: WP_035426686.1 or HMPREF0516_RS04680 or HMPREF0516_RS08325

5. Cyromazine hydrolase
   Cyclopropylmelamine + Water + proton ⇌ N-Cyclopropylammeline + Ammonium  (cytoplasm)
   Genes: WP_003647417.1 or HMPREF0516_RS05950

6. N-Cyclopropylammeline Hydrolase
   N-Cyclopropylammeline + Water + proton ⇌ N-Cyclopropylammelide + Ammonium  (cytoplasm)
   Genes: HMPREF0516_RS05950 or WP_003647417.1

7. N-Cyclopropylammelide Hydrolase
   N-Cyclopropylammelide + Water + proton ⇌ Cyanuric acid + Cyclopropylamine  (cytoplasm)
   Genes: HMPREF0516_RS05950 or WP_003647417.1

8. Dichloromethane chloride-lyase (chloride-hydrolysing)
   Dichloromethane + Water ⇌ 2 Hydrochloric Acid + formaldehyde  (cytoplasm)
   Genes: WP_003646967.1

9. formaldehyde:NAD+ oxidoreductase (mycothiol-formylating)
   formaldehyde + Mycothiol + Nicotinamide adenine dinucleotide ⇌ proton + Nicotinamide adenine dinucleotide - reduced + S-Formylmycothiol  (cytoplasm)
   Genes: HMPREF0516_RS02480 or WP_003647227.1

10. 5-deoxy-5-fluorocytidine aminohydrolase
   5-Deoxy-5-fluorocytidine + Water + proton ⇌ 5-Deoxy-5-fluorouridine + Ammonium  (cytoplasm)
   Genes: HMPREF0516_RS00870

11. 2-hydroxybiphenyl-2-sulfinate sulfohydrolase
   Water + 2-(2-Hydroxyphenyl)benzenesulfinate ⇌ 2-Hydroxybiphenyl + proton + Sulfite  (cytoplasm)
   Genes: HMPREF0516_RS05890

12. Trichloroethanol:NAD+ Oxidoreductase, EC 1.1.1.1
   Chloral Hydrate + proton + Nicotinamide adenine dinucleotide - reduced → Trichloroethanol + Water + Nicotinamide adenine dinucleotide  (cytoplasm)
   Genes: WP_035426686.1 or HMPREF0516_RS04680 or HMPREF0516_RS08325
   KEGG R07105

13. 4-Hydroxymethylsalicylaldehyde: NAD+ Oxidoreductase
   2-Hydroxy-4-hydroxymethyl-benzaldehyde + Water + Nicotinamide adenine dinucleotide ⇌ 4-Hydroxymethylsalicylate + 2 proton + Nicotinamide adenine dinucleotide - reduced  (cytoplasm)
   Genes: WP_003647227.1 or HMPREF0516_RS02480

14. 1-Hydroxy-2-naphthaldehyde: NAD+ Oxidoreductase
   1-Hydroxy-2-naphthaldehyde + Water + Nicotinamide adenine dinucleotide ⇌ 1-Hydroxy-2-naphthoate + 2 proton + Nicotinamide adenine dinucleotide - reduced  (cytoplasm)
   Genes: WP_003647227.1 or HMPREF0516_RS02480

15. 4-hydroxy-5-phenyltetrahydro-1,3-oxazin-2-one:NAD+ oxidoreductase
   4-Hydroxy-5-phenyltetrahydro-1,3-oxazin-2-one + Nicotinamide adenine dinucleotide ⇌ 5-Phenyl-1,3-oxazinane-2,4-dione + proton + Nicotinamide adenine dinucleotide - reduced  (cytoplasm)
   Genes: HMPREF0516_RS04680 or HMPREF0516_RS08325 or WP_035426686.1

16. ATP:5-methyldeoxycytidine-5-phosphate phosphotransferase
   ATP + Deoxy-5-methylcytidylate ⇌ 5-Methyldeoxycytidine diphosphate + ADP  (cytoplasm)
   Genes: WP_003647488.1

17. 3-Methylsalicylaldehyde: NAD+ Oxidoreductase
   Water + 2-Hydroxy-3-methylbenzaldehyde + Nicotinamide adenine dinucleotide ⇌ 3-Methylsalicylate + 2 proton + Nicotinamide adenine dinucleotide - reduced  (cytoplasm)
   Genes: HMPREF0516_RS02480 or WP_003647227.1

18. 1-Naphthaldehyde: NAD+ Oxidoreductase
   1-Naphthaldehyde + Water + Nicotinamide adenine dinucleotide ⇌ alpha-Naphthoic acid + 2 proton + Nicotinamide adenine dinucleotide - reduced  (cytoplasm)
   Genes: WP_003647227.1 or HMPREF0516_RS02480

19. 2-Naphthaldehyde: NAD+ Oxidoreductase
   2-Naphthaldehyde + Water + Nicotinamide adenine dinucleotide ⇌ beta-Naphthoic acid + 2 proton + Nicotinamide adenine dinucleotide - reduced  (cytoplasm)
   Genes: WP_003647227.1 or HMPREF0516_RS02480

20. 2-phenyl-1,3-propanediol monocarbamate:NAD+ oxidoreductase
   2-Phenyl-1,3-propanediol monocarbamate + Nicotinamide adenine dinucleotide ⇌ 3-Carbamoyl-2-phenylpropionaldehyde + proton + Nicotinamide adenine dinucleotide - reduced  (cytoplasm)
   Genes: HMPREF0516_RS04680 or HMPREF0516_RS08325 or WP_035426686.1

21. ATP:streptomycin 6-phosphotransferase
   ATP + Streptomycin ⇌ ADP + Streptomycin 6-phosphate  (cytoplasm)
   Genes: WP_003648165.1 or WP_003648166.1 or HMPREF0516_RS07120 or HMPREF0516_RS07115

22. trans-3-Chloro-2-propene-1-ol:NAD+ oxidoreductase
   Nicotinamide adenine dinucleotide + trans-3-Chloro-2-propene-1-ol ⇌ proton + Nicotinamide adenine dinucleotide - reduced + trans-3-Chloroallyl aldehyde  (cytoplasm)
   Genes: WP_035426686.1 or HMPREF0516_RS04680 or HMPREF0516_RS08325

23. ATP:viomycin O-phosphotransferase
   ATP + Viomycin ⇌ ADP + proton + O-Phosphoviomycin  (cytoplasm)
   Genes: WP_003647463.1 or WP_003646854.1

Genes: WP_003650515.1, HMPREF0516_RS05730, WP_035426686.1, HMPREF0516_RS04680, HMPREF0516_RS08325, HMPREF0516_RS02480, WP_003647227.1, WP_003647417.1, HMPREF0516_RS05950, WP_003646967.1, HMPREF0516_RS00870, HMPREF0516_RS05890, WP_003647488.1, WP_003648165.1, WP_003648166.1, HMPREF0516_RS07120, HMPREF0516_RS07115, WP_003647463.1, WP_003646854.1

Subsystem: Xenobiotics metabolism